Biosynthesis of secondary metabolites - Halotia branconii (part 2 of 3)
KEGG pathway hbq01110
Organism: Halotia branconii (Prokaryotes > Bacteria > Cyanobacteriota > Halotia)
Genes are placed on KEGG's reference pathway by orthology. The organism may not use every step.

Riboflavin biosynthesis, plants and bacteria, GTP => riboflavin/FMN/FAD (module M00125, partly present)
3) 5-Amino-6-(5'-phosphoribosylamino)uracil <=> 5-Amino-6-(5'-phospho-D-ribitylamino)uracil. 5-Amino-6-(5'-phospho-D-ribitylamino)uracil + NADP+ <=> 5-Amino-6-(5'-phosphoribosylamino)uracil + NADPH + H+ (R03458, EC 1.1.1.193). Catalysed by diaminohydroxyphosphoribosylaminopyrimidine deaminase / 5-amino-6-(5-phosphoribosylamino)uracil reductase: ribD.
4) 5-Amino-6-(5'-phospho-D-ribitylamino)uracil <=> 5-Amino-6-(1-D-ribitylamino)uracil. Reaction R07280. No gene is listed for this step.
5) New starting compound: D-Ribulose 5-phosphate <=> L-3,4-Dihydroxybutan-2-one 4-phosphate. D-Ribulose 5-phosphate <=> L-3,4-Dihydroxybutan-2-one 4-phosphate + Formate (R07281, EC 4.1.99.12). Catalysed by 3,4-dihydroxy 2-butanone 4-phosphate synthase / GTP cyclohydrolase II: ribBA.
6) 5-Amino-6-(1-D-ribitylamino)uracil + L-3,4-Dihydroxybutan-2-one 4-phosphate <=> 6,7-Dimethyl-8-(D-ribityl)lumazine. 5-Amino-6-(1-D-ribitylamino)uracil + L-3,4-Dihydroxybutan-2-one 4-phosphate <=> 6,7-Dimethyl-8-(D-ribityl)lumazine + 2 H2O + Orthophosphate (R04457, EC 2.5.1.78). Catalysed by 6,7-dimethyl-8-ribityllumazine synthase: ribH (QI031_00900).
7) 6,7-Dimethyl-8-(D-ribityl)lumazine <=> Riboflavin. 2 6,7-Dimethyl-8-(D-ribityl)lumazine <=> Riboflavin + 5-Amino-6-(1-D-ribitylamino)uracil (R00066, EC 2.5.1.9). Catalysed by riboflavin synthase: QI031_07315.
8) Riboflavin <=> FMN. ATP + Riboflavin <=> ADP + FMN (R00549, EC 2.7.1.26). Catalysed by riboflavin kinase / FMN adenylyltransferase: QI031_07435.
9) FMN <=> FAD. ATP + FMN <=> Diphosphate + FAD (R00161, EC 2.7.7.2). Catalysed by riboflavin kinase / FMN adenylyltransferase: QI031_07435.

Photorespiration (module M00532, partly present)
1) D-Ribulose 1,5-bisphosphate <=> 2-Phosphoglycolate + 3-Phospho-D-glycerate. D-Ribulose 1,5-bisphosphate + Oxygen <=> 3-Phospho-D-glycerate + 2-Phosphoglycolate (R03140, EC 4.1.1.39). Catalysed by ribulose-bisphosphate carboxylase small chain: QI031_23660.
2) 2-Phosphoglycolate <=> Glycolate. 2-Phosphoglycolate + H2O <=> Glycolate + Orthophosphate (R01334, EC 3.1.3.18). Catalysed by phosphoglycolate phosphatase: QI031_07930, QI031_08635.
3) Glycolate + Oxygen <=> Glyoxylate + Hydrogen peroxide (R00475, EC 1.1.3.15). Catalysed by glycolate dehydrogenase FAD-linked subunit: glcD (QI031_17435); glycolate dehydrogenase FAD-binding subunit: QI031_13895; glycolate dehydrogenase iron-sulfur subunit: QI031_13900.
4) Hydrogen peroxide <=> Oxygen. Reaction R00009. No gene is listed for this step.
5) From the product of step 3: Glyoxylate + L-Glutamate <=> 2-Oxoglutarate + Glycine. Glycine + 2-Oxoglutarate <=> Glyoxylate + L-Glutamate (R00372, EC 2.6.1.44). Catalysed by alanine-glyoxylate transaminase / serine-glyoxylate transaminase / serine-pyruvate transaminase: QI031_15065.
* Alternative to step 5: Glyoxylate => Glycine. L-Alanine + Glyoxylate <=> Pyruvate + Glycine (R00369, EC 2.6.1.44). Catalysed by alanine-glyoxylate transaminase / serine-glyoxylate transaminase / serine-pyruvate transaminase: QI031_15065.
6) Glycine <=> L-Serine. 5,10-Methylenetetrahydrofolate + Glycine + H2O <=> Tetrahydrofolate + L-Serine (R00945, EC 2.1.2.1). Catalysed by glycine hydroxymethyltransferase: glyA (QI031_26960).
7) L-Serine + Glyoxylate <=> Hydroxypyruvate + Glycine (R00588, EC 2.6.1.45). Catalysed by alanine-glyoxylate transaminase / serine-glyoxylate transaminase / serine-pyruvate transaminase: QI031_15065.
8) Hydroxypyruvate <=> D-Glycerate. Reaction R01388 or R01392. No gene is listed for this step.
9) D-Glycerate <=> 3-Phospho-D-glycerate. ATP + D-Glycerate <=> ADP + 3-Phospho-D-glycerate (R01514, EC 2.7.1.31). Catalysed by D-glycerate 3-kinase: QI031_06055.
10) From the product of step 7: Glycine <=> Ammonia. Glycine + Tetrahydrofolate + NAD+ <=> 5,10-Methylenetetrahydrofolate + Ammonia + CO2 + NADH + H+ (R01221, EC 1.4.1.27). Catalysed by glycine cleavage system P protein (glycine dehydrogenase): gcvP (QI031_10840); dihydrolipoyl dehydrogenase: lpdA (QI031_08025); glycine cleavage system T protein (aminomethyltransferase): gcvT (QI031_10830); glycine cleavage system H protein: gcvH (QI031_10835).

Shikimate pathway, phosphoenolpyruvate + erythrose-4P => chorismate (module M00022, partly present)
1) Phosphoenolpyruvate + D-Erythrose 4-phosphate <=> 2-Dehydro-3-deoxy-D-arabino-heptonate 7-phosphate. Phosphoenolpyruvate + D-Erythrose 4-phosphate + H2O <=> 2-Dehydro-3-deoxy-D-arabino-heptonate 7-phosphate + Orthophosphate (R01826, EC 2.5.1.54). Catalysed by 3-deoxy-7-phosphoheptulonate synthase: QI031_01385, QI031_24910; 3-deoxy-7-phosphoheptulonate synthase: aroF (QI031_04390), aroF (QI031_24170), aroF (QI031_24875).
2) 2-Dehydro-3-deoxy-D-arabino-heptonate 7-phosphate <=> 3-Dehydroquinate. 2-Dehydro-3-deoxy-D-arabino-heptonate 7-phosphate <=> 3-Dehydroquinate + Orthophosphate (R03083, EC 4.2.3.4). Catalysed by 3-dehydroquinate synthase: QI031_04350, aroB (QI031_19500).
3) 3-Dehydroquinate <=> 3-Dehydroshikimate. 3-Dehydroquinate <=> 3-Dehydroshikimate + H2O (R03084, EC 4.2.1.10). Catalysed by 3-dehydroquinate dehydratase II: aroQ (QI031_27925).
4) 3-Dehydroshikimate <=> Shikimate. Reaction R02413. No gene is listed for this step.
5) Shikimate <=> Shikimate 3-phosphate. ATP + Shikimate <=> ADP + Shikimate 3-phosphate (R02412, EC 2.7.1.71). Catalysed by shikimate kinase: QI031_20315.
6) Shikimate 3-phosphate <=> 5-O-(1-Carboxyvinyl)-3-phosphoshikimate. Phosphoenolpyruvate + Shikimate 3-phosphate <=> Orthophosphate + 5-O-(1-Carboxyvinyl)-3-phosphoshikimate (R03460, EC 2.5.1.19). Catalysed by 3-phosphoshikimate 1-carboxyvinyltransferase: aroA (QI031_07025).
7) 5-O-(1-Carboxyvinyl)-3-phosphoshikimate <=> Chorismate. 5-O-(1-Carboxyvinyl)-3-phosphoshikimate <=> Chorismate + Orthophosphate (R01714, EC 4.2.3.5). Catalysed by chorismate synthase: aroC (QI031_29440).

Trehalose biosynthesis, D-glucose-1P => trehalose (module M00565, partly present)
1) D-Glucose 1-phosphate <=> ADP-glucose. ATP + D-Glucose 1-phosphate <=> Diphosphate + ADP-glucose (R00948, EC 2.7.7.27). Catalysed by glucose-1-phosphate adenylyltransferase: QI031_22400.
2) ADP-glucose <=> Amylose. ADP-glucose + Amylose <=> ADP + Amylose (R02421, EC 2.4.1.21). Catalysed by starch synthase: glgA (QI031_26480).
3) Amylose <=> Starch (R02110, EC 2.4.1.18). Catalysed by 1,4-alpha-glucan branching enzyme: QI031_03640, glgB (QI031_11735); 1,4-alpha-glucan branching enzyme: QI031_14105.
4) Starch <=> Maltodextrin. Reaction R11261. No gene is listed for this step.
5) Maltodextrin <=> 1-alpha-D-[(1->4)-alpha-D-Glucosyl](n-1)-alpha-D-glucopyranoside (R01824, EC 5.4.99.15). Catalysed by (1->4)-alpha-D-glucan 1-alpha-D-glucosylmutase: treY (QI031_06910).
6) 1-alpha-D-[(1->4)-alpha-D-Glucosyl](n-1)-alpha-D-glucopyranoside <=> alpha,alpha-Trehalose. 1-alpha-D-[(1->4)-alpha-D-Glucosyl](n-1)-alpha-D-glucopyranoside + H2O <=> alpha,alpha-Trehalose + Maltodextrin (R11256, EC 3.2.1.141). Catalysed by maltooligosyltrehalose trehalohydrolase: treZ (QI031_06920).

Glyoxylate cycle (module M00012, partly present)
1) Acetyl-CoA + Oxaloacetate <=> Citrate. Citrate + CoA <=> Acetyl-CoA + H2O + Oxaloacetate (R00351, EC 2.3.3.5). Catalysed by 2-methylcitrate synthase: QI031_12255.
2) Citrate <=> cis-Aconitate. Citrate <=> cis-Aconitate + H2O (R01325, EC 4.2.1.3). Catalysed by aconitate hydratase 2 / 2-methylisocitrate dehydratase: acnB (QI031_20215).
3) cis-Aconitate <=> Isocitrate. Isocitrate <=> cis-Aconitate + H2O (R01900, EC 4.2.1.3). Catalysed by aconitate hydratase 2 / 2-methylisocitrate dehydratase: acnB.
4) Isocitrate <=> Glyoxylate. Reaction R00479. No gene is listed for this step.
5) Acetyl-CoA + Glyoxylate => (S)-Malate. Reaction R00472 or R00473 then R10612. No gene is listed for this step.
6) (S)-Malate <=> Oxaloacetate. (S)-Malate + NAD+ <=> Oxaloacetate + NADH + H+ (R00342, EC 1.1.1.37). Catalysed by malate dehydrogenase: mdh (QI031_29295).

Pantothenate biosynthesis, valine/L-aspartate => pantothenate (module M00119, partly present)
1) L-Valine <=> 3-Methyl-2-oxobutanoic acid. Reaction R01214. No gene is listed for this step.
2) 3-Methyl-2-oxobutanoic acid <=> 2-Dehydropantoate. 5,10-Methylenetetrahydrofolate + 3-Methyl-2-oxobutanoic acid + H2O <=> Tetrahydrofolate + 2-Dehydropantoate (R01226, EC 2.1.2.11). Catalysed by 3-methyl-2-oxobutanoate hydroxymethyltransferase: panB (QI031_23685).
3) 2-Dehydropantoate <=> (R)-Pantoate. (R)-Pantoate + NADP+ <=> 2-Dehydropantoate + NADPH + H+ (R02472, EC 1.1.1.169). Catalysed by 2-dehydropantoate 2-reductase: QI031_03705.
4) New starting compound: L-Aspartate <=> beta-Alanine. L-Aspartate <=> beta-Alanine + CO2 (R00489, EC 4.1.1.11). Catalysed by aspartate 1-decarboxylase: QI031_05805.
5) (R)-Pantoate + beta-Alanine <=> Pantothenate. ATP + (R)-Pantoate + beta-Alanine <=> AMP + Diphosphate + Pantothenate (R02473, EC 6.3.2.1). Catalysed by pantoate ligase / CMP/dCMP kinase: QI031_21380.

Phenylalanine biosynthesis, chorismate => phenylpyruvate => phenylalanine (module M00024, partly present)
1) Chorismate <=> Prephenate (R01715, EC 5.4.99.5). Catalysed by chorismate mutase: aroH (QI031_05200).
2) Prephenate <=> Phenylpyruvate. Prephenate <=> Phenylpyruvate + H2O + CO2 (R01373, EC 4.2.1.51). Catalysed by prephenate dehydratase: pheA (QI031_02620).
3) Phenylpyruvate <=> L-Phenylalanine. L-Phenylalanine + 2-Oxoglutarate <=> Phenylpyruvate + L-Glutamate (R00694, EC 2.6.1.1, 2.6.1.9). Catalysed by aspartate aminotransferase: QI031_09350; histidinol-phosphate aminotransferase: QI031_01830, hisC.

Further reactions
* trans,trans-Farnesyl diphosphate <=> Presqualene diphosphate. 2 trans,trans-Farnesyl diphosphate <=> Diphosphate + Presqualene diphosphate (R00702, EC 2.5.1.21). Catalysed by farnesyl-diphosphate farnesyltransferase: QI031_14470.
* Presqualene diphosphate <=> Squalene. Presqualene diphosphate + NADPH + H+ <=> Diphosphate + Squalene + NADP+ (R02872, EC 2.5.1.21). Catalysed by farnesyl-diphosphate farnesyltransferase: QI031_14470.
* L-Phenylalanine <=> trans-Cinnamate. L-Phenylalanine <=> trans-Cinnamate + Ammonia (R00697, EC 4.3.1.24). Catalysed by phenylalanine ammonia-lyase: QI031_01365.
* trans-Anhydromevalonate 5-phosphate <=> Isopentenyl phosphate. trans-Anhydromevalonate 5-phosphate <=> Isopentenyl phosphate + CO2 (R12895, EC 4.1.1.126). Catalysed by flavin prenyltransferase: QI031_20300.
* Chorismate <=> 4-Hydroxybenzoate. 4-Hydroxybenzoate + Pyruvate <=> Chorismate (R01302, EC 4.1.3.40). Catalysed by chorismate lyase: QI031_06225, QI031_21990.
* 4-Hydroxybenzoate + all-trans-Polyprenyl diphosphate <=> 4-Hydroxy-3-polyprenylbenzoate. all-trans-Polyprenyl diphosphate + 4-Hydroxybenzoate <=> 4-Hydroxy-3-polyprenylbenzoate + Diphosphate (R05000, EC 2.5.1.39). Catalysed by 4-hydroxybenzoate polyprenyltransferase: QI031_11815.
* 4-Hydroxy-3-polyprenylbenzoate <=> 2-Polyprenylphenol. 2-Polyprenylphenol + CO2 <=> 4-Hydroxy-3-polyprenylbenzoate (R04985, EC 4.1.1.98). Catalysed by 4-hydroxy-3-polyprenylbenzoate decarboxylase: QI031_09540; flavin prenyltransferase: QI031_20300.
* 2-Polyprenyl-6-methoxyphenol <=> 2-Methoxy-6-all-trans-polyprenyl-1,4-benzoquinol. 2-Polyprenyl-6-methoxyphenol + Oxygen <=> 2-Methoxy-6-all-trans-polyprenyl-1,4-benzoquinol + H2O (R12658, EC 1.14.13.-). Catalysed by 2-octaprenyl-6-methoxyphenol hydroxylase: QI031_02190.
* D-Fructose 6-phosphate <=> D-Mannose 6-phosphate. D-Mannose 6-phosphate <=> D-Fructose 6-phosphate (R00772, EC 5.3.1.8). Catalysed by mannose-6-phosphate isomerase: QI031_00545, QI031_02660.
* D-Mannose 6-phosphate <=> D-Mannose 1-phosphate (R01818, EC 5.4.2.8). Catalysed by mannose-1-phosphate guanylyltransferase / phosphomannomutase: QI031_16350.
* D-Mannose 1-phosphate <=> GDP-mannose. GTP + D-Mannose 1-phosphate <=> Diphosphate + GDP-mannose (R00885, EC 2.7.7.13). Catalysed by mannose-1-phosphate guanylyltransferase: QI031_06355; mannose-1-phosphate guanylyltransferase: QI031_17520; mannose-1-phosphate guanylyltransferase / phosphomannomutase: QI031_16350.
* Uroporphyrinogen III <=> Precorrin 2. 2 S-Adenosyl-L-methionine + Uroporphyrinogen III <=> 2 S-Adenosyl-L-homocysteine + Precorrin 2 (R03194, EC 2.1.1.107). Catalysed by uroporphyrin-III C-methyltransferase: cobA (QI031_22130); uroporphyrinogen III methyltransferase / synthase: cobA.
* Anthraniloyl-CoA <=> 2-Methylquinolin-4-ol. Anthraniloyl-CoA + 2 Malonyl-CoA <=> 2-Methylquinolin-4-ol + 3 CO2 + 3 CoA (R12049, EC 2.3.1.-). Catalysed by acyl carrier protein: acpP (QI031_23085), QI031_25690.
* Indoleglycerol phosphate <=> Indole. Indoleglycerol phosphate <=> Indole + D-Glyceraldehyde 3-phosphate (R02340, EC 4.2.1.20). Catalysed by tryptophan synthase alpha chain: trpA; tryptophan synthase beta chain: trpB.
* L-Methionine <=> S-Adenosyl-L-methionine. Orthophosphate + Diphosphate + S-Adenosyl-L-methionine <=> ATP + L-Methionine + H2O (R00177, EC 2.5.1.6). Catalysed by S-adenosylmethionine synthetase: metK (QI031_27850).
* Prephenate <=> 3-[(4R)-4-Hydroxycyclohexa-1,5-dien-1-yl]-2-oxopropanoate. Prephenate <=> 3-[(4R)-4-Hydroxycyclohexa-1,5-dien-1-yl]-2-oxopropanoate + CO2 (R10934, EC 4.1.1.100). Catalysed by prephenate decarboxylase: QI031_25715.
* 3-[(4R)-4-Hydroxycyclohexa-1,5-dien-1-yl]-2-oxopropanoate <=> 3-[(1E,4R)-4-Hydroxycyclohex-2-en-1-ylidene]-2-oxopropanoate (R11065, EC 5.3.3.19). Catalysed by 3-[(4R)-4-hydroxycyclohexa-1,5-dien-1-yl]-2-oxopropanoate isomerase: QI031_25720.
* L-Serine <=> O-Acetyl-L-serine. L-Serine + Acetyl-CoA <=> O-Acetyl-L-serine + CoA (R00586, EC 2.3.1.30). Catalysed by serine O-acetyltransferase: cysE (QI031_03295), cysE (QI031_05710), QI031_10065, cysE (QI031_18075).
* beta-Carotene <=> Echinenone. beta-Carotene + 2 Reduced acceptor + 2 Oxygen <=> Echinenone + 2 Acceptor + 3 H2O (R05345, EC 1.14.99.63). Catalysed by beta-carotene/zeaxanthin 4-ketolase: QI031_27295.
* Echinenone <=> Canthaxanthin. Echinenone + 2 Reduced acceptor + 2 Oxygen <=> Canthaxanthin + 2 Acceptor + 3 H2O (R07563, EC 1.14.99.63). Catalysed by beta-carotene/zeaxanthin 4-ketolase: QI031_27295.
* L-Arogenate <=> L-Tyrosine. L-Arogenate + NADP+ <=> L-Tyrosine + CO2 + NADPH + H+ (R00733, EC 1.3.1.78). Catalysed by arogenate dehydrogenase (NADP+): QI031_06980.
* L-Arogenate <=> L-Phenylalanine. L-Arogenate <=> L-Phenylalanine + H2O + CO2 (R00691, EC 4.2.1.51). Catalysed by prephenate dehydratase: pheA.
* 2-Methyl-6-solanyl-1,4-benzoquinol <=> Plastoquinol-9. S-Adenosyl-L-methionine + 2-Methyl-6-solanyl-1,4-benzoquinol <=> S-Adenosyl-L-homocysteine + Plastoquinol-9 (R10709, EC 2.1.1.295). Catalysed by MPBQ/MSBQ methyltransferase: QI031_30660.
* Cadaverine => N-Hydroxycadaverine. Cadaverine + FADH2 + Oxygen <=> N-Hydroxycadaverine + FAD + H2O (R13598, EC 1.14.13.-). Catalysed by putrescine/cadaverine/1,3-diaminopropane N-hydroxylase: QI031_26880.
* L-Tryptophan => 5-Bromo-L-tryptophan. L-Tryptophan + NADPH + Bromide + Oxygen + H+ <=> 5-Bromo-L-tryptophan + NADP+ + 2 H2O (R13631, EC 1.14.19.82). Catalysed by tryptophan 5-brominase (NADPH): QI031_11935.
* L-Histidine => Hercynine. L-Histidine + 3 S-Adenosyl-L-methionine + H+ <=> Hercynine + 3 S-Adenosyl-L-homocysteine (R01169, EC 2.1.1.44). Catalysed by L-histidine Nalpha-methyltransferase: egtD (QI031_26935).
* trans,trans-Farnesyl diphosphate <=> di-trans,poly-cis-Undecaprenyl diphosphate. trans,trans-Farnesyl diphosphate + 8 Isopentenyl diphosphate <=> di-trans,poly-cis-Undecaprenyl diphosphate + 8 Diphosphate (R06447, EC 2.5.1.31). Catalysed by undecaprenyl diphosphate synthase: uppS (QI031_02220), uppS (QI031_14970).
* Acyl-carrier protein + Malonyl-CoA <=> Malonyl-[acyl-carrier protein]. Malonyl-CoA + Acyl-carrier protein <=> CoA + Malonyl-[acyl-carrier protein] (R01626, EC 2.3.1.39). Catalysed by [acyl-carrier-protein] S-malonyltransferase: fabD (QI031_10715).
* Acetyl-CoA <=> Malonyl-CoA. ATP + Acetyl-CoA + HCO3- <=> ADP + Orthophosphate + Malonyl-CoA (R00742, EC 6.4.1.2). Catalysed by acetyl-CoA carboxylase, biotin carboxylase subunit: accC (QI031_06235), accC (QI031_14805); acetyl-CoA carboxylase carboxyl transferase subunit alpha: QI031_08535; acetyl-CoA carboxylase carboxyl transferase subunit beta: accD (QI031_16555); acetyl-CoA carboxylase biotin carboxyl carrier protein: accB (QI031_13220), accB (QI031_14810).
* Acetaldehyde <=> Acetate. Acetaldehyde + NAD+ + H2O <=> Acetate + NADH + H+ (R00710, EC 1.2.1.3). Catalysed by aldehyde dehydrogenase (NAD+): QI031_27320.
* Acetate <=> Acetyl-CoA. ATP + Acetate + CoA <=> AMP + Diphosphate + Acetyl-CoA (R00235, EC 6.2.1.1). Catalysed by acetyl-CoA synthetase: acs (QI031_23645).
* Malonyl-CoA <=> Dodecanoyl-[acyl-carrier protein]. Malonyl-CoA + Acetyl-CoA <=> Dodecanoyl-[acyl-carrier protein] (R11671). Catalysed by 3-oxoacyl-[acyl-carrier protein] reductase: QI031_04270, QI031_04955, QI031_06195, fabG (QI031_15380), QI031_20470; enoyl-[acyl-carrier protein] reductase I: fabI (QI031_12720); [acyl-carrier-protein] S-malonyltransferase: fabD.
* L-Aspartate <=> Oxaloacetate. L-Aspartate + 2-Oxoglutarate <=> Oxaloacetate + L-Glutamate (R00355, EC 2.6.1.1). Catalysed by aspartate aminotransferase: QI031_09350.
* Phosphoenolpyruvate + Glycerone <=> Pyruvate + Glycerone phosphate (R01012, EC 2.7.1.121). Catalysed by phosphoenolpyruvate---glycerone phosphotransferase subunit DhaK: dhaK (QI031_07345).
* Pyruvate <=> Phosphoenolpyruvate. ATP + Pyruvate + H2O <=> AMP + Phosphoenolpyruvate + Orthophosphate (R00199, EC 2.7.9.2). Catalysed by pyruvate, water dikinase: ppsA (QI031_00410), QI031_06870, ppsA (QI031_15985), QI031_27535.
* Pyruvate <=> Phosphoenolpyruvate. ATP + Pyruvate <=> ADP + Phosphoenolpyruvate (R00200, EC 2.7.1.40). Catalysed by pyruvate kinase: pyk (QI031_24330), pyk (QI031_25590).
* Pyruvate <=> Acetyl-CoA. Pyruvate + CoA + NAD+ <=> Acetyl-CoA + CO2 + NADH + H+ (R00209, EC 1.2.1.104). Catalysed by pyruvate dehydrogenase E1 component subunit alpha: pdhA (QI031_28345); pyruvate dehydrogenase E1 component subunit beta: QI031_10135; dihydrolipoyl dehydrogenase: lpdA; pyruvate dehydrogenase E2 component (dihydrolipoyllysine-residue acetyltransferase): QI031_13055.
* Pyruvate <=> Acetyl-CoA. 2 Reduced ferredoxin + Acetyl-CoA + CO2 + 2 H+ <=> 2 Oxidized ferredoxin + Pyruvate + CoA (R01196, EC 1.2.7.1). Catalysed by pyruvate-ferredoxin/flavodoxin oxidoreductase: nifJ (QI031_07490).
* 4-Coumarate <=> 4-Hydroxystyrene. 4-Coumarate <=> 4-Hydroxystyrene + CO2 (R02952, EC 4.1.1.102). Catalysed by flavin prenyltransferase: QI031_20300.
* Sinapyl alcohol <=> Syringyl lignin (R03919, EC 1.11.1.21). Catalysed by catalase-peroxidase: katG (QI031_16120).
* Dopamine <=> 3,4-Dihydroxyphenylacetaldehyde. Dopamine + H2O + Oxygen <=> 3,4-Dihydroxyphenylacetaldehyde + Ammonia + Hydrogen peroxide (R04300, EC 1.4.3.21). Catalysed by primary-amine oxidase: QI031_18210.
* (S)-4-Hydroxymandelate <=> 4-Hydroxyphenylglyoxylate. (S)-4-Hydroxymandelate + Oxygen <=> 4-Hydroxyphenylglyoxylate + Hydrogen peroxide (R06633, EC 1.1.3.46). Catalysed by 4-hydroxymandelate oxidase: QI031_09050.
* L-Tyrosine <=> 3,4-Dihydroxy-L-phenylalanine. L-Tyrosine + Oxygen <=> 3,4-Dihydroxy-L-phenylalanine + H2O (R00731, EC 1.14.18.1). Catalysed by tyrosinase: QI031_01330.
* L-Tyrosine <=> 3-(4-Hydroxyphenyl)pyruvate. L-Tyrosine + 2-Oxoglutarate <=> 3-(4-Hydroxyphenyl)pyruvate + L-Glutamate (R00734, EC 2.6.1.1, 2.6.1.9). Catalysed by aspartate aminotransferase: QI031_09350; histidinol-phosphate aminotransferase: QI031_01830, hisC.
* Tyramine <=> Dopamine. Tyramine + Oxygen + NADH + H+ <=> Dopamine + NAD+ + H2O (R02383, EC 1.14.18.1). Catalysed by tyrosinase: QI031_01330.
* Coniferyl alcohol <=> Guaiacyl lignin (R02596, EC 1.11.1.21). Catalysed by catalase-peroxidase: katG.
* 4-Coumaryl alcohol <=> p-Hydroxyphenyl lignin (R04007, EC 1.11.1.21). Catalysed by catalase-peroxidase: katG.
* Geranylgeranyl diphosphate <=> Phytyl diphosphate. Geranylgeranyl diphosphate + 3 H+ + 3 NADPH <=> Phytyl diphosphate + 3 NADP+ (R02063, EC 1.3.1.83). Catalysed by geranylgeranyl diphosphate/geranylgeranyl-bacteriochlorophyllide a reductase: chlP (QI031_26515).
* Geranylgeranyl diphosphate <=> all-trans-Nonaprenyl diphosphate. Geranylgeranyl diphosphate + 5 Isopentenyl diphosphate <=> all-trans-Nonaprenyl diphosphate + 5 Diphosphate (R09251, EC 2.5.1.85). Catalysed by all-trans-nonaprenyl-diphosphate synthase: sds (QI031_10260).
* Dimethylallyl diphosphate <=> tRNA containing 6-isopentenyladenosine. Dimethylallyl diphosphate + tRNA adenine <=> Diphosphate + tRNA containing 6-isopentenyladenosine (R01122, EC 2.5.1.75). Catalysed by tRNA dimethylallyltransferase: miaA (QI031_06680).
* Dimethylallyl diphosphate <=> 1-Hydroxy-2-methyl-2-butenyl 4-diphosphate. Dimethylallyl diphosphate + 2 Oxidized ferredoxin + H2O <=> 1-Hydroxy-2-methyl-2-butenyl 4-diphosphate + 2 Reduced ferredoxin + 2 H+ (R08210, EC 1.17.7.4). Catalysed by 4-hydroxy-3-methylbut-2-en-1-yl diphosphate reductase: QI031_24070.
* Menaquinone <=> Menaquinol. Menaquinone + H+ + NADH <=> Menaquinol + NAD+ (R02964, EC 1.6.5.2). Catalysed by NAD(P)H dehydrogenase (quinone): QI031_02000.
* Phylloquinol <=> Phylloquinone. Phylloquinone + NADH + H+ <=> Phylloquinol + NAD+ (R03816, EC 1.6.5.2). Catalysed by NAD(P)H dehydrogenase (quinone): QI031_02000.
* L-Valine <=> 3-Methyl-2-oxobutanoic acid. L-Valine + Pyruvate <=> 3-Methyl-2-oxobutanoic acid + L-Alanine (R01215, EC 2.6.1.66). Catalysed by valine--pyruvate aminotransferase: QI031_15180.
* L-Valine <=> 3-Methyl-2-oxobutanoic acid. L-Valine + H2O + NAD+ <=> 3-Methyl-2-oxobutanoic acid + Ammonia + NADH + H+ (R01434, EC 1.4.1.9). Catalysed by leucine dehydrogenase: scyB (QI031_04290).
* L-Isoleucine <=> (S)-3-Methyl-2-oxopentanoic acid. L-Isoleucine + NAD+ + H2O <=> (S)-3-Methyl-2-oxopentanoic acid + Ammonia + NADH + H+ (R02196, EC 1.4.1.9). Catalysed by leucine dehydrogenase: scyB.
* 2-Oxoglutarate <=> Succinyl-CoA. 2-Oxoglutarate + CoA + NAD+ <=> Succinyl-CoA + CO2 + NADH + H+ (R08549, EC 1.2.1.105). Catalysed by dihydrolipoyl dehydrogenase: lpdA.
* L-Glutamate <=> L-Glutamyl 5-phosphate. ATP + L-Glutamate <=> ADP + L-Glutamyl 5-phosphate (R00239, EC 2.7.2.11). Catalysed by glutamate 5-kinase: proB (QI031_29360).
* L-Glutamate <=> N-Acetyl-L-glutamate. Acetyl-CoA + L-Glutamate <=> CoA + N-Acetyl-L-glutamate (R00259, EC 2.3.1.1). Catalysed by amino-acid N-acetyltransferase: QI031_15965; glutamate N-acetyltransferase / amino-acid N-acetyltransferase: argJ (QI031_04520).
* N-Acetyl-L-glutamate <=> N-Acetyl-L-glutamate 5-phosphate. ATP + N-Acetyl-L-glutamate <=> ADP + N-Acetyl-L-glutamate 5-phosphate (R02649, EC 2.7.2.8). Catalysed by acetylglutamate kinase: argB (QI031_01595).
* L-Glutamate + L-Aspartate 4-semialdehyde <=> 2-Oxoglutarate + L-2,4-Diaminobutanoate (R06977, EC 2.6.1.76). Catalysed by diaminobutyrate-2-oxoglutarate transaminase: QI031_26900.
* Links L-2,4-Diaminobutanoate and 1,3-Diaminopropane. L-2,4-Diaminobutanoate <=> 1,3-Diaminopropane + CO2 (R07650, EC 4.1.1.86). Catalysed by L-2,4-diaminobutyrate decarboxylase: QI031_26895.
* Uroporphyrinogen I <=> Coproporphyrinogen I. Uroporphyrinogen I <=> Coproporphyrinogen I + 4 CO2 (R04972, EC 4.1.1.37). Catalysed by uroporphyrinogen decarboxylase: hemE.
* Protoporphyrin <=> Magnesium protoporphyrin. ATP + Protoporphyrin + Magnesium cation + H2O <=> ADP + Orthophosphate + Magnesium protoporphyrin + 2 H+ (R03877, EC 6.6.1.1). Catalysed by magnesium chelatase subunit H: QI031_09285, bchH (QI031_11455); magnesium chelatase subunit D: bchD (QI031_04790); magnesium chelatase subunit I: bchI (QI031_10535).
* Magnesium protoporphyrin <=> Magnesium protoporphyrin monomethyl ester. S-Adenosyl-L-methionine + Magnesium protoporphyrin <=> S-Adenosyl-L-homocysteine + Magnesium protoporphyrin monomethyl ester (R04237, EC 2.1.1.11). Catalysed by magnesium-protoporphyrin O-methyltransferase: bchM (QI031_02800).
* Magnesium protoporphyrin monomethyl ester <=> 13(1)-Hydroxy-magnesium-protoporphyrin IX 13-monomethyl ester. Magnesium protoporphyrin monomethyl ester + NADPH + H+ + Oxygen <=> 13(1)-Hydroxy-magnesium-protoporphyrin IX 13-monomethyl ester + NADP+ + H2O (R06265, EC 1.14.13.81). Catalysed by magnesium-protoporphyrin IX monomethyl ester (oxidative) cyclase: acsF (QI031_11460), acsF (QI031_28550).
* 13(1)-Hydroxy-magnesium-protoporphyrin IX 13-monomethyl ester <=> 13(1)-Oxo-magnesium-protoporphyrin IX 13-monomethyl ester. 13(1)-Hydroxy-magnesium-protoporphyrin IX 13-monomethyl ester + NADPH + H+ + Oxygen <=> 13(1)-Oxo-magnesium-protoporphyrin IX 13-monomethyl ester + NADP+ + 2 H2O (R06266, EC 1.14.13.81). Catalysed by magnesium-protoporphyrin IX monomethyl ester (oxidative) cyclase: acsF.
* 13(1)-Oxo-magnesium-protoporphyrin IX 13-monomethyl ester <=> Divinylprotochlorophyllide. 13(1)-Oxo-magnesium-protoporphyrin IX 13-monomethyl ester + NADPH + H+ + Oxygen <=> Divinylprotochlorophyllide + NADP+ + 2 H2O (R06267, EC 1.14.13.81). Catalysed by magnesium-protoporphyrin IX monomethyl ester (oxidative) cyclase: acsF.
* Biliverdin <=> (3Z)-Phycocyanobilin. Biliverdin + 4 Reduced ferredoxin <=> (3Z)-Phycocyanobilin + 4 Oxidized ferredoxin (R05817, EC 1.3.7.5). Catalysed by phycocyanobilin:ferredoxin oxidoreductase: QI031_01125, QI031_03840.
* Biliverdin <=> 15,16-Dihydrobiliverdin. Biliverdin + Reduced ferredoxin <=> 15,16-Dihydrobiliverdin + Oxidized ferredoxin (R05818, EC 1.3.7.2). Catalysed by 15,16-dihydrobiliverdin:ferredoxin oxidoreductase: QI031_17690.
* 15,16-Dihydrobiliverdin <=> (3Z)-Phycoerythrobilin. 15,16-Dihydrobiliverdin + Reduced ferredoxin <=> (3Z)-Phycoerythrobilin + Oxidized ferredoxin (R05819, EC 1.3.7.3). Catalysed by phycoerythrobilin:ferredoxin oxidoreductase: QI031_17685.
* Heme <=> Heme O. Heme + H2O + trans,trans-Farnesyl diphosphate <=> Heme O + Diphosphate (R07411, EC 2.5.1.141). Catalysed by heme o synthase: QI031_06300.
* Heme <=> Biliverdin. Heme + 6 Reduced ferredoxin + 3 Oxygen + 6 H+ <=> Biliverdin + Fe2+ + CO + 6 Oxidized ferredoxin + 3 H2O (R11579, EC 1.14.15.20). Catalysed by heme oxygenase (biliverdin-producing, ferredoxin): QI031_07415.
* Heme <=> Biliverdin-IX-delta. Heme + 3 Reduced acceptor + 3 Oxygen <=> Biliverdin-IX-delta + CO + Fe2+ + 3 Acceptor + 3 H2O (R11816, EC 1.14.99.58). Catalysed by heme oxygenase (biliverdin-IX-beta and delta-forming): QI031_02760.
* 3-Phospho-D-glycerate <=> 3-Phospho-D-glyceroyl phosphate. ATP + 3-Phospho-D-glycerate <=> ADP + 3-Phospho-D-glyceroyl phosphate (R01512, EC 2.7.2.3). Catalysed by phosphoglycerate kinase: QI031_08430.
* 3-Phospho-D-glycerate <=> 3-Phosphonooxypyruvate. 3-Phospho-D-glycerate + NAD+ <=> 3-Phosphonooxypyruvate + NADH + H+ (R01513, EC 1.1.1.95). Catalysed by D-3-phosphoglycerate dehydrogenase / 2-oxoglutarate reductase: serA (QI031_15400).
* L-Serine <=> Pyruvate. L-Serine <=> Pyruvate + Ammonia (R00220, EC 4.3.1.19). Catalysed by threonine dehydratase: ilvA (QI031_05360).
* L-Homocysteine <=> L-Methionine. 5-Methyltetrahydrofolate + L-Homocysteine <=> Tetrahydrofolate + L-Methionine (R00946, EC 2.1.1.13). Catalysed by 5-methyltetrahydrofolate--homocysteine methyltransferase: metH (QI031_10970).
* 2-(2'-Methylthio)ethylmalic acid <=> 3-(2'-Methylthio)ethylmalic acid (R08620, EC 4.2.1.170). Catalysed by 3-isopropylmalate/(R)-2-methylmalate dehydratase large subunit: leuC.
* 2-Phospho-D-glycerate <=> Phosphoenolpyruvate. 2-Phospho-D-glycerate <=> Phosphoenolpyruvate + H2O (R00658, EC 4.2.1.11). Catalysed by enolase 1/2/3: eno (QI031_09835).
* 2-Phospho-D-glycerate <=> 3-Phospho-D-glycerate (R01518, EC 5.4.2.11, 5.4.2.12). Catalysed by 2,3-bisphosphoglycerate-dependent phosphoglycerate mutase: QI031_16615; 2,3-bisphosphoglycerate-independent phosphoglycerate mutase: gpmI (QI031_24740).
* Ammonia <=> L-Glutamine. L-Glutamine + H2O <=> L-Glutamate + Ammonia (R00256, EC 3.5.1.2, 6.3.5.5). Catalysed by glutaminase: glsA (QI031_02725), glsA (QI031_26380); carbamoyl-phosphate synthase large subunit: carB; carbamoyl-phosphate synthase small subunit: carA; phosphoribosylformylglycinamidine synthase subunit PurQ / glutaminase: purQ (QI031_20900).
* L-Proline <=> (S)-1-Pyrroline-5-carboxylate. L-Proline + NAD+ <=> (S)-1-Pyrroline-5-carboxylate + NADH + H+ (R01248, EC 1.5.1.2). Catalysed by pyrroline-5-carboxylate reductase: proC (QI031_18310).
